BOFsensitivity_HTf1 (jdtibochab/sensitivityAnalysis): Purine metabolism
Organism: an organism or community that the file does not name
105 reactions and 50 genes.

1. ATP:adenylylsulfate 3'-phosphotransferase, chloroplast (AASPh), EC 2.7.1.25
   Adenosine 5'-phosphosulfate + ATP => ADP + H+ + 3'-Phosphoadenylyl sulfate  (chloroplast)
   Genes: augustus_masked_Scaffold_2722-abinit-gene-0.0
   Note: Enzyme found in green algae like Chlorella, APS and PAPS represent the two activated forms of sulphate

2. ATP:adenylylsulfate 3'-phosphotransferase, mitochondria (AASPm), EC 2.7.1.25
   Adenosine 5'-phosphosulfate + ATP => ADP + H+ + 3'-Phosphoadenylyl sulfate  (mitochondria)
   Genes: augustus_masked_Scaffold_2722-abinit-gene-0.0
   Note: Enzyme found in green algae like Chlorella, APS and PAPS represent the two activated forms of sulphate

3. adenylate cyclase (ADEC), EC 4.6.1.1
   ATP => cAMP + Diphosphate  (cytoplasm)
   Note: While there is no valid proof for adenylate cyclase activity in higher plants, it is worthwhile mentioning that recently an enzyme preparation from Chlorella was shown to catalyze the formation of cyclic AMP from adenosine 5-phosphosulfate

4. adenosine 3',5'-phosphate 5'-nucleotidohydrolase (APN), EC 3.1.4.17
   cAMP + H2O => AMP + H+  (cytoplasm)
   Genes: maker_Scaffold_123-augustus-gene-0.216
   Note: The Chlorella 3’(2’),5’-bisphosphonucleoside 3’(2‘)-phosphohydrolase is also different from other adenosine 3‘-phosphate 5’-phosphosulfate 3‘-nucleotidase and adenosine 3’-phosphate 5’-phosphosulfate phosphohydrolases reported from bovine liver and sheep brain

5. adenosine kinase, mitochondria (ADNKm), EC 2.7.1.20
   Adenosine + ATP => ADP + AMP + H+  (mitochondria)
   Genes: maker_Scaffold_85-augustus-gene-0.54
   Note: No references. Subcellular localization prediction methods determined that the reaction most likely takes place in the cytoplasm. High gene homology with C. subellipsoidea and C. variabilis were determined. Reaction from C. reinhardtii.

6. ADP-apyrase (ADPA), EC 3.6.1.5
   ADP + H2O => AMP + H+ + Phosphate  (cytoplasm)
   Genes: genemark_Scaffold_651-abinit-gene-0.33

7. adenylosuccinate synthase, chloroplast (ADSSh), EC 6.3.4.4
   L-Aspartate + GTP + IMP => N6-(1,2-Dicarboxyethyl)-AMP + GDP + 3 H+ + Phosphate  (chloroplast)
   Genes: maker_Scaffold_248-augustus-gene-0.126

8. dGTP:pyruvate 2-O-phosphotransferase, mitochondria (AGPOPm), EC 2.7.1.40
   dGDP + 2 H+ + Phosphoenolpyruvate => dGTP + Pyruvate  (mitochondria)
   Genes: maker_Scaffold_138-augustus-gene-0.87

9. AMP-5'-nucleotidase (AMP5N), EC 3.1.3.5
   AMP + H2O => Adenosine + Phosphate  (cytoplasm)
   Genes: (maker_Scaffold_336-augustus-gene-0.62) or (maker_Scaffold_1250-snap-gene-0.72)

10. adenosine deaminase (ADNDA), EC 3.5.4.4
   Adenosine + H+ + H2O => Inosine + Ammonium  (cytoplasm)
   Genes: maker_Scaffold_1254-snap-gene-0.51
   Note: Enzyme related to the enzyme GDH (1.4.1.2) studied in Chlorella pyrenoidosa, Ammann and Lynch (1 964) showed that a Chlorella species utilized adenine, hypoxanthine, xanthine or uric acid as sole sources of nitrogen for growth; all four purines were taken into the cell in an unchanged form and were then metabolised. Evidence was obtained which suggested that the pathway for catabolism was adenine + hypoxanthine + xanthine + uric acid -+ allantoin + end products. That is the pathway in other organisms (Vogels and Van der Drift 1976).

11. Inosine ribohydrolase (ISRH), EC 3.2.2.8
   H2O + Inosine => Hypoxanthine + D-Ribose  (cytoplasm)
   Genes: genemark_Scaffold_851-abinit-gene-0.10

12. hypoxanthine phosphoribosyltransferase (HPRT), EC 2.4.2.8
   Hypoxanthine + 5-Phospho-alpha-D-ribose 1-diphosphate <=> IMP + Diphosphate  (cytoplasm)
   Genes: augustus_masked_Scaffold_311-abinit-gene-0.9

13. adenylosuccinate synthase (ADSS), EC 6.3.4.4
   L-Aspartate + GTP + IMP => N6-(1,2-Dicarboxyethyl)-AMP + GDP + 2 H+ + Phosphate  (cytoplasm)
   Genes: maker_Scaffold_248-augustus-gene-0.126

14. N6-(1,2-dicarboxyethyl)AMP AMP-lyase (fumarate-forming) (AAL(fum)), EC 4.3.2.2
   N6-(1,2-Dicarboxyethyl)-AMP => AMP + Fumarate  (cytoplasm)
   Genes: maker_Scaffold_690-augustus-gene-0.44
   Note: No references. Subcellular localization prediction methods determined that the reaction most likely takes place in the cytoplasm. High gene homology with C. subellipsoidea and C. variabilis were determined. Reaction from C. reinhardtii.

15. 1-(5'-Phosphoribosyl)-5-amino-4-(N-succinocarboxamide)-imidazole AMP-lyase (AIAL), EC 4.3.2.2
   (S)-2-[5-Amino-1-(5-phospho-D-ribosyl)imidazole-4-carboxamido]succinate <=> 5-Amino-1-(5-Phospho-D-ribosyl)imidazole-4-carboxamide + Fumarate  (cytoplasm)
   Genes: maker_Scaffold_21-augustus-gene-0.94
   Note: No references. Subcellular localization prediction methods determined that the reaction most likely takes place in the cytoplasm. High gene homology with C. subellipsoidea and C. variabilis were determined. Reaction from C. reinhardtii.

16. phosphoribosylaminoimidazolecarboxamide formyltransferase (FPAIF), EC 2.1.2.3
   10-Formyltetrahydrofolate + 5-Amino-1-(5-Phospho-D-ribosyl)imidazole-4-carboxamide <=> 5-Formamido-1-(5-phospho-D-ribosyl)imidazole-4-carboxamide + 5,6,7,8-Tetrahydrofolate  (cytoplasm)
   Genes: maker_Scaffold_166-snap-gene-0.274

17. IMP cyclohydrolase (ICH), EC 2.1.2.3, 3.5.4.10
   5-Formamido-1-(5-phospho-D-ribosyl)imidazole-4-carboxamide <=> H2O + IMP  (cytoplasm)
   Genes: maker_Scaffold_166-snap-gene-0.274

18. IMP-5'-nucleotidase (I5NT), EC 3.1.3.5
   H2O + IMP => Inosine + Phosphate  (cytoplasm)
   Genes: (maker_Scaffold_336-augustus-gene-0.62) or (maker_Scaffold_1250-snap-gene-0.72)

19. IMP dehydrogenase (IMPD), EC 1.1.1.205
   H2O + IMP + NAD+ => H+ + NADH + Xanthosine 5'-phosphate  (cytoplasm)
   Genes: genemark_Scaffold_1744-abinit-gene-0.8
   Note: No references. Subcellular localization prediction methods determined that the reaction most likely takes place in the cytoplasm. High gene homology with C. variabilis was determined. Reaction from C. reinhardtii.

20. GMP synthase, cytosol (GMPS), EC 6.3.4.1, 6.3.5.2
   ATP + Ammonium + Xanthosine 5'-phosphate => AMP + GMP + 2 H+ + Diphosphate  (cytoplasm)
   Genes: maker_Scaffold_472-augustus-gene-0.38

21. ATP:GMP phosphotransferase (AGPT), EC 2.7.4.8
   ATP + GMP => ADP + GDP  (cytoplasm)
   Genes: maker_Scaffold_64-snap-gene-0.297
   Note: No references. Subcellular localization prediction methods determined that the reaction most likely takes place in the cytoplasm. High gene homology with C. subellipsoidea and C. variabilis were determined. Reaction from C. reinhardtii.

22. GMP-5'-nucleotidase (GMP5N), EC 3.1.3.5
   GMP + H2O => Guanosine + H+ + Phosphate  (cytoplasm)
   Genes: (maker_Scaffold_336-augustus-gene-0.62) or (maker_Scaffold_1250-snap-gene-0.72)

23. ribosylpyrimidine nucleosidase (RSPN), EC 3.2.2.8
   Guanosine + H2O => Guanine + D-Ribose  (cytoplasm)
   Genes: genemark_Scaffold_851-abinit-gene-0.10

24. GMP:diphosphate 5-phospho-alpha-D-ribosyltransferase (GPAR), EC 2.4.2.8, 2.4.2.7
   Guanine + H+ + 5-Phospho-alpha-D-ribose 1-diphosphate <=> GMP + Diphosphate  (cytoplasm)
   Genes: augustus_masked_Scaffold_311-abinit-gene-0.9

25. guanine deaminase (GUAD), EC 3.5.4.3
   Guanine + 2 H+ + H2O => Ammonium + Xanthine  (cytoplasm)
   Genes: maker_Scaffold_1792-augustus-gene-0.39
   Note: Ammann and Lynch (1964) showed that a Chlorella species utilized adenine, hypoxanthine, xanthine or uric acid as sole sources of nitrogen for growth; all four purines were taken into the cell in an unchanged form and were then metabolised. Evidence was obtained which suggested that the pathway for catabolism was adenine + hypoxanthine + xanthine + uric acid -+ allantoin + end products. That is the pathway in other organisms (Vogels and Van der Drift 1976).

26. xanthine dehydrogenase (XNDH), EC 1.17.1.4
   H2O + NAD+ + Xanthine => H+ + NADH + Urate  (cytoplasm)
   Note: Enzyme studied in Chlorella strains and in Chlorella vulgaris, the enzyme presents response to oxidative stress

27. XMP:pyrophosphate phosphoribosyltransferase (XPPRT), EC 2.4.2.8
   5-Phospho-alpha-D-ribose 1-diphosphate + Xanthine <=> Diphosphate + Xanthosine 5'-phosphate  (cytoplasm)
   Genes: augustus_masked_Scaffold_311-abinit-gene-0.9

28. GMP synthase (glutamine-hydrolysing), cytosol (GMPS(glu)), EC 6.3.4.1, 6.3.5.2
   ATP + L-Glutamine + H2O + Xanthosine 5'-phosphate => AMP + L-Glutamate + GMP + 2 H+ + Diphosphate  (cytoplasm)
   Genes: maker_Scaffold_472-augustus-gene-0.38

29. XMP-5'-nucleotidase (X5NT), EC 3.1.3.5
   H2O + Xanthosine 5'-phosphate => Phosphate + Xanthosine  (cytoplasm)
   Genes: (maker_Scaffold_336-augustus-gene-0.62) or (maker_Scaffold_1250-snap-gene-0.72)

30. Xanthosine ribohydrolase (XTSNRH), EC 3.2.2.1
   H2O + Xanthosine => D-Ribose + Xanthine  (cytoplasm)
   Genes: genemark_Scaffold_851-abinit-gene-0.10

31. phosphoribosylglycinamide formyltransferase, cytosol (FPGFT), EC 2.1.2.2
   10-Formyltetrahydrofolate + N1-(5-Phospho-D-ribosyl)glycinamide <=> N2-Formyl-N1-(5-phospho-D-ribosyl)glycinamide + H+ + 5,6,7,8-Tetrahydrofolate  (cytoplasm)
   Genes: maker_Scaffold_266-augustus-gene-0.188

32. phosphoribosylformylglycinamidine synthase (PRFGS), EC 6.3.5.3
   ATP + N2-Formyl-N1-(5-phospho-D-ribosyl)glycinamide + L-Glutamine + H2O => ADP + 2-(Formamido)-N1-(5-phospho-D-ribosyl)acetamidine + L-Glutamate + H+ + Phosphate  (cytoplasm)
   Genes: maker_Scaffold_231-snap-gene-0.40

33. phosphoribosylformylglycinamidine cyclo-ligase (PRFGCL), EC 6.3.3.1
   ATP + 2-(Formamido)-N1-(5-phospho-D-ribosyl)acetamidine => ADP + 5-amino-1-(5-phospho-D-ribosyl)imidazole + Phosphate  (cytoplasm)
   Genes: maker_Scaffold_766-augustus-gene-0.39

34. phosphoribosylaminoimidazole carboxylase, cytosol (PRAIC), EC 4.1.1.21
   5-amino-1-(5-phospho-D-ribosyl)imidazole + CO2 <=> 5-amino-1-(5-phospho-D-ribosyl)imidazole-4-carboxylate + 2 H+  (cytoplasm)
   Genes: genemark_Scaffold_1033-abinit-gene-0.18

35. phosphoribosylaminoimidazolesuccinocarboxamide synthase, cytosol (PRAIS), EC 6.3.2.6
   5-amino-1-(5-phospho-D-ribosyl)imidazole-4-carboxylate + L-Aspartate + ATP => (S)-2-[5-Amino-1-(5-phospho-D-ribosyl)imidazole-4-carboxamido]succinate + ADP + H+ + Phosphate  (cytoplasm)
   Genes: genemark_Scaffold_1494-abinit-gene-0.4

36. xanthine dehydrogenase (XANDH), EC 1.17.1.4
   H2O + Hypoxanthine + NAD+ => H+ + NADH + Xanthine  (cytoplasm)
   Note: Enzyme studied in Chlorella strains and in Chlorella vulgaris

37. adenosine kinase (ADNK), EC 2.7.1.20
   Adenosine + ATP => ADP + AMP + H+  (cytoplasm)
   Genes: maker_Scaffold_85-augustus-gene-0.54
   Note: No references. Subcellular localization prediction methods determined that the reaction most likely takes place in the cytoplasm. High gene homology with C. subellipsoidea and C. variabilis were determined. Reaction from C. reinhardtii.

38. Adenosine ribohydrolase (ADRH), EC 3.2.2.8
   Adenosine + H2O => Adenine + D-Ribose  (cytoplasm)
   Genes: genemark_Scaffold_851-abinit-gene-0.10

39. AMP:diphosphate phospho-D-ribosyltransferase (APPRT), EC 2.4.2.7, 2.4.2.8
   Adenine + 5-Phospho-alpha-D-ribose 1-diphosphate <=> AMP + Diphosphate  (cytoplasm)
   Genes: augustus_masked_Scaffold_311-abinit-gene-0.9

40. AMP deaminase (AMPD), EC 3.5.4.6
   AMP + H+ + H2O => IMP + Ammonium  (cytoplasm)
   Genes: maker_Scaffold_1254-snap-gene-0.51
   Note: No references. Subcellular localization prediction methods determined that the reaction most likely takes place in the cytoplasm. High gene homology with C. subellipsoidea and C. variabilis were determined. Reaction from C. reinhardtii.

41. ADP-ribose diphosphatase (ARDP), EC 3.6.1.13
   ADPribose + H2O => AMP + 2 H+ + alpha-D-Ribose 5-phosphate  (cytoplasm)
   Genes: maker_Scaffold_111-augustus-gene-0.47
   Note: Enzyme studied in Chlorella vulgaris

42. ribose-phosphate diphosphokinase (R5PDP), EC 2.7.6.1
   ATP + alpha-D-Ribose 5-phosphate => AMP + H+ + 5-Phospho-alpha-D-ribose 1-diphosphate  (cytoplasm)
   Genes: (genemark_Scaffold_593-abinit-gene-0.22) or (genemark_Scaffold_565-abinit-gene-0.15)

43. 5-phosphoribosylamine:diphosphate phospho-alpha-D-ribosyltransferase (glutamate-amidating) (PRDPAR), EC 2.4.2.14
   L-Glutamine + H2O + 5-Phospho-alpha-D-ribose 1-diphosphate => L-Glutamate + Diphosphate + 5-Phospho-beta-D-ribosylamine  (cytoplasm)
   Genes: maker_Scaffold_719-augustus-gene-0.120
   Note: Enzyme studied in Chlorella vulgaris, when the enzyme (EC 2.4.2.14) activity increases while the enzyme (EC 2.4.2.13) is not affected

44. phosphoribosylamine---glycine ligase (PPRGL), EC 6.3.4.13
   ATP + Glycine + 5-Phospho-beta-D-ribosylamine => ADP + N1-(5-Phospho-D-ribosyl)glycinamide + 2 H+ + Phosphate  (cytoplasm)
   Note: Reaction from C. reinhardtii.

45. ATP:AMP phosphotransferase (ATAM), EC 2.7.4.3
   AMP + ATP => 2 ADP  (cytoplasm)
   Genes: genemark_Scaffold_822-abinit-gene-0.6

46. ATP:AMP phosphotransferase, chloroplast (ATAMh), EC 2.7.4.3
   AMP + ATP => 2 ADP  (chloroplast)
   Genes: maker_Scaffold_2257-snap-gene-0.9

47. ATP:AMP phosphotransferase, mitochondria (ATAMm), EC 2.7.4.3
   AMP + ATP => 2 ADP  (mitochondria)
   Genes: genemark_Scaffold_822-abinit-gene-0.6
   Note: Enzyme myokinase (EC 2.7.4.3) has been studied in Chlorella

48. ATP:dAMP phosphotransferase (ATDAM), EC 2.7.4.3
   ATP + dAMP => ADP + dADP  (cytoplasm)
   Genes: genemark_Scaffold_822-abinit-gene-0.6

49. nucleoside-diphosphate kinase (NDPK), EC 2.7.4.6
   ATP + dADP => ADP + dATP  (cytoplasm)
   Genes: maker_Scaffold_431-augustus-gene-0.25
   Note: Match found with the database similarities of representative ESTs down-regulated by N starvation of Chlorella sp. NC64A with the enzyme  Nucleoside diphosphate kinase 1, the enzyme was found un Chlorella vulgaris.

50. ATP:dAMP phosphotransferase, chloroplast (ATDAMh), EC 2.7.4.3
   ATP + dAMP => ADP + dADP  (chloroplast)
   Genes: maker_Scaffold_2257-snap-gene-0.9

51. ATP:dAMP phosphotransferase, mitochondria (ATDAMm), EC 2.7.4.3
   ATP + dAMP => ADP + dADP  (mitochondria)
   Genes: maker_Scaffold_2257-snap-gene-0.9
   Note: Enzyme myokinase (EC 2.7.4.3) has been studied in Chlorella

52. dATP:pyruvate 2-O-phosphotransferase (DAPOP), EC 2.7.1.40
   dADP + H+ + Phosphoenolpyruvate => dATP + Pyruvate  (mitochondria)
   Genes: maker_Scaffold_138-augustus-gene-0.87

53. nucleoside-diphosphate kinase, mitochondria (NDPKm), EC 2.7.4.6
   ATP + dADP => ADP + dATP  (mitochondria)
   Genes: maker_Scaffold_431-augustus-gene-0.25
   Note: Match found with the database similarities of representative ESTs down-regulated by N starvation of Chlorella sp. NC64A with the enzyme  Nucleoside diphosphate kinase 1, the enzyme was found un Chlorella vulgaris.

54. ATP:dGDP phosphotransferase, mitochondria (ATDGDm), EC 2.7.4.6
   ATP + dGDP + H+ => ADP + dGTP  (mitochondria)
   Genes: maker_Scaffold_431-augustus-gene-0.25
   Note: Match found with the database similarities of representative ESTs down-regulated by N starvation of Chlorella sp. NC64A with the enzyme  Nucleoside diphosphate kinase 1, the enzyme was found un Chlorella vulgaris.

55. ATP:GDP phosphotransferase (ATGD), EC 2.7.4.6
   ATP + GDP => ADP + GTP  (cytoplasm)
   Genes: maker_Scaffold_431-augustus-gene-0.25
   Note: Match found with the database similarities of representative ESTs down-regulated by N starvation of Chlorella sp. NC64A with the enzyme  Nucleoside diphosphate kinase 1, the enzyme was found un Chlorella vulgaris.

56. ATP:GDP phosphotransferase, mitochondria (ATGDm), EC 2.7.4.6
   ATP + GDP + H+ => ADP + GTP  (mitochondria)
   Genes: maker_Scaffold_431-augustus-gene-0.25
   Note: Match found with the database similarities of representative ESTs down-regulated by N starvation of Chlorella sp. NC64A with the enzyme  Nucleoside diphosphate kinase 1, the enzyme was found un Chlorella vulgaris.

57. ATP:IDP phosphotransferase (ATID), EC 2.7.4.6
   ATP + IDP => ADP + ITP  (cytoplasm)
   Genes: maker_Scaffold_431-augustus-gene-0.25
   Note: Match found with the database similarities of representative ESTs down-regulated by N starvation of Chlorella sp. NC64A with the enzyme  Nucleoside diphosphate kinase 1, the enzyme was found un Chlorella vulgaris.

58. Inosine 5'-triphosphate pyrophosphohydrolase (ITPP), EC 3.6.1.19
   H2O + ITP => H+ + IMP + Diphosphate  (cytoplasm)
   Note: Reaction from C. reinhardtii.

59. ATP:IDP phosphotransferase, mitochondria (ATIDm), EC 2.7.4.6
   ATP + IDP => ADP + ITP  (mitochondria)
   Genes: maker_Scaffold_431-augustus-gene-0.25
   Note: Match found with the database similarities of representative ESTs down-regulated by N starvation of Chlorella sp. NC64A with the enzyme  Nucleoside diphosphate kinase 1, the enzyme was found un Chlorella vulgaris.

60. ATP phosphohydrolase (ATPPH), EC 3.6.1.5, 3.6.1.3, 3.6.1.15
   ATP + H2O => ADP + H+ + Phosphate  (cytoplasm)
   Genes: (maker_Scaffold_755-augustus-gene-0.60) or (maker_Scaffold_900-augustus-gene-0.32) or (genemark_Scaffold_651-abinit-gene-0.33)

61. ATP phosphohydrolase, mitochondria (ATPPHm), EC 3.6.1.5, 3.6.1.3, 3.6.1.15
   ATP + H2O => ADP + H+ + Phosphate  (mitochondria)
   Genes: (maker_Scaffold_755-augustus-gene-0.60) or (maker_Scaffold_900-augustus-gene-0.32) or (genemark_Scaffold_651-abinit-gene-0.33)

62. 2'-Deoxyadenosine 5'-monophosphate phosphohydrolase (DAMPH), EC 3.1.3.5
   dAMP + H2O <=> Deoxyadenosine + Phosphate  (cytoplasm)
   Genes: (maker_Scaffold_336-augustus-gene-0.62) or (maker_Scaffold_1250-snap-gene-0.72)

63. adenosine deaminase (ADEDA), EC 3.5.4.4
   Deoxyadenosine + H+ + H2O => Deoxyinosine + Ammonium  (cytoplasm)
   Genes: maker_Scaffold_1254-snap-gene-0.51
   Note: Enzyme related to the enzyme GDH (1.4.1.2) studied in Chlorella pyrenoidosa, Ammann and Lynch (1 964) showed that a Chlorella species utilized adenine, hypoxanthine, xanthine or uric acid as sole sources of nitrogen for growth; all four purines were taken into the cell in an unchanged form and were then metabolised. Evidence was obtained which suggested that the pathway for catabolism was adenine + hypoxanthine + xanthine + uric acid -+ allantoin + end products. That is the pathway in other organisms (Vogels and Van der Drift 1976).

64. 2'-Deoxyadenosine 5'-diphosphate:oxidized-thioredoxin 2'-oxidoreductase (DAOTO), EC 1.17.4.1
   ADP + Reduced thioredoxin => dADP + H2O + Oxidized thioredoxin  (cytoplasm)
   Genes: (augustus_masked_Scaffold_13-abinit-gene-0.17 and genemark_Scaffold_704-abinit-gene-0.31 and genemark_Scaffold_24-abinit-gene-0.26) or (augustus_masked_Scaffold_13-abinit-gene-0.17 and genemark_Scaffold_704-abinit-gene-0.31 and augustus_masked_Scaffold_89-abinit-gene-1.30)

65. 2'-Deoxyguanosine 5'-diphosphate:oxidized-thioredoxin 2'-oxidoreductase (DGOTO), EC 1.17.4.1
   GDP + Reduced thioredoxin => dGDP + H2O + Oxidized thioredoxin  (cytoplasm)
   Genes: (augustus_masked_Scaffold_13-abinit-gene-0.17 and genemark_Scaffold_704-abinit-gene-0.31 and genemark_Scaffold_24-abinit-gene-0.26) or (augustus_masked_Scaffold_13-abinit-gene-0.17 and genemark_Scaffold_704-abinit-gene-0.31 and augustus_masked_Scaffold_89-abinit-gene-1.30)

66. dGTP:pyruvate 2-O-phosphotransferase, cytosol (AGPOP), EC 2.7.1.40
   dGDP + H+ + Phosphoenolpyruvate => dGTP + Pyruvate  (cytoplasm)
   Genes: maker_Scaffold_138-augustus-gene-0.87

67. 2'-Deoxyguanosine 5'-triphosphate diphosphohydrolase (DGTD), EC 3.6.1.19
   dGTP + H2O => dGMP + H+ + Diphosphate  (cytoplasm)
   Note: Reaction from C. reinhardtii.

68. ATP:dGMP phosphotransferase (ATDGM), EC 2.7.4.8
   ATP + dGMP => ADP + dGDP  (cytoplasm)
   Genes: maker_Scaffold_64-snap-gene-0.297
   Note: No references. Subcellular localization prediction methods determined that the reaction most likely takes place in the cytoplasm. High gene homology with C. subellipsoidea and C. variabilis were determined. Reaction from C. reinhardtii.

69. ATP:dGDP phosphotransferase (ATDGD), EC 2.7.4.6
   ATP + dGDP => ADP + dGTP  (cytoplasm)
   Genes: maker_Scaffold_431-augustus-gene-0.25
   Note: Match found with the database similarities of representative ESTs down-regulated by N starvation of Chlorella sp. NC64A with the enzyme  Nucleoside diphosphate kinase 1, the enzyme was found un Chlorella vulgaris.

70. 2'-Deoxyguanosine 5'-monophosphate phosphohydrolase (DMPH), EC 3.1.3.5
   dGMP + H2O <=> Deoxyguanosine + Phosphate  (cytoplasm)
   Genes: (maker_Scaffold_336-augustus-gene-0.62) or (maker_Scaffold_1250-snap-gene-0.72)

71. 2'-Deoxyguanosine 5'-triphosphate:oxydized-thioredoxin 2'-oxidoreductase (DGTTO), EC 1.17.4.2
   GTP + Reduced thioredoxin => dGTP + H2O + Oxidized thioredoxin  (cytoplasm)
   Note: Putative genes encoded on the Chlorelia virus PBCV-la

72. GDP-apyrase (GDPA), EC 3.6.1.5
   GDP + H2O => GMP + H+ + Phosphate  (cytoplasm)
   Genes: genemark_Scaffold_651-abinit-gene-0.33

73. GTP-apyrase (GTPA), EC 3.6.1.5
   GTP + H2O => GDP + H+ + Phosphate  (cytoplasm)
   Genes: genemark_Scaffold_651-abinit-gene-0.33

74. ATP:GTP 3'-diphosphotransferase (GTPDPK), EC 2.7.6.5
   ATP + GTP <=> AMP + Guanosine 3'-diphosphate 5'-triphosphate  (cytoplasm)
   Genes: (maker_Scaffold_84-augustus-gene-0.105) or (genemark_Scaffold_1342-abinit-gene-0.1) or (maker_Scaffold_84-snap-gene-0.113)
   Note: No references. Subcellular localization prediction methods determined that the reaction most likely takes place in the cytoplasm. High gene homology with C. variabilis was determined. Reaction from C. reinhardtii.

75. Guanosine 3'-diphosphate 5'-triphosphate 5'-phosphohydrolase (GDTP), EC 3.6.1.11, 3.6.1.40
   Guanosine 3'-diphosphate 5'-triphosphate + H2O <=> 2 H+ + Phosphate + Guanosine 3',5'-bis(diphosphate)  (cytoplasm)
   Note: Polyphosphates in the vacuoles of yeast, fungi, and algae and in granules of bacteria are often associated with positively charged, low-molecular-weight compounds (amino acids or divalent cation), However, heavy metals have also been found in the polyphosphate granules of Chlorella pyrenoides

76. guanosine-3',5'-bis(diphosphate) 3'-diphosphatase (GBDP), EC 3.1.7.2
   H2O + Guanosine 3',5'-bis(diphosphate) <=> GDP + Diphosphate  (cytoplasm)
   Genes: (maker_Scaffold_84-snap-gene-0.113) or (maker_Scaffold_84-augustus-gene-0.105)
   Note: No references. Subcellular localization prediction methods determined that the reaction most likely takes place in the cytoplasm. High gene homology with C. variabilis was determined. Reaction from C. reinhardtii.

77. GTP:pyruvate 2-O-phosphotransferase, Cytosol (GTPOP), EC 2.7.1.40
   GDP + H+ + Phosphoenolpyruvate => GTP + Pyruvate  (cytoplasm)
   Genes: maker_Scaffold_138-augustus-gene-0.87

78. GTP:pyruvate 2-O-phosphotransferase, mitochondria (GTPOPm), EC 2.7.1.40
   GDP + 2 H+ + Phosphoenolpyruvate => GTP + Pyruvate  (mitochondria)
   Genes: maker_Scaffold_138-augustus-gene-0.87

79. guanylate cyclase (GUAC), EC 4.6.1.2, 4.6.1.1
   GTP => 3',5'-Cyclic GMP + H+ + Diphosphate  (cytoplasm)
   Genes: maker_Scaffold_903-augustus-gene-0.16
   Note: While there is no valid proof for adenylate cyclase activity in higher plants, it is worthwhile mentioning that recently an enzyme preparation from Chlorella was shown to catalyze the formation of cyclic AMP from adenosine 5-phosphosulfate

80. Guanosine 3',5'-cyclic phosphate 5'-nucleotidohydrolase (GCPN), EC 3.1.4.17
   3',5'-Cyclic GMP + H2O => GMP  (cytoplasm)
   Genes: maker_Scaffold_123-augustus-gene-0.216
   Note: The Chlorella 3’(2’),5’-bisphosphonucleoside 3’(2‘)-phosphohydrolase is also different from other adenosine 3‘-phosphate 5’-phosphosulfate 3‘-nucleotidase and adenosine 3’-phosphate 5’-phosphosulfate phosphohydrolases reported from bovine liver and sheep brain

81. IDP-apyrase (IDPA), EC 3.6.1.5
   H2O + IDP => H+ + IMP + Phosphate  (cytoplasm)
   Genes: genemark_Scaffold_651-abinit-gene-0.33

82. IMP dehydrogenase, mitochondria (IMPDm), EC 1.1.1.205
   H2O + IMP + NAD+ => H+ + NADH + Xanthosine 5'-phosphate  (mitochondria)
   Genes: genemark_Scaffold_1744-abinit-gene-0.8
   Note: No references. Subcellular localization prediction methods determined that the reaction most likely takes place in the cytoplasm. High gene homology with C. variabilis was determined. Reaction from C. reinhardtii.

83. GMP synthase (glutamine-hydrolysing), mitochondria (GMPS(glu)m), EC 6.3.4.1, 6.3.5.2
   ATP + L-Glutamine + H2O + Xanthosine 5'-phosphate => AMP + L-Glutamate + GMP + 4 H+ + Diphosphate  (mitochondria)
   Genes: maker_Scaffold_472-augustus-gene-0.38

84. GMP synthase, mitochondria (GMPSm), EC 6.3.4.1, 6.3.5.2
   ATP + Ammonium + Xanthosine 5'-phosphate => AMP + GMP + 4 H+ + Diphosphate  (mitochondria)
   Genes: maker_Scaffold_472-augustus-gene-0.38

85. ITP-apyrase (ITPA), EC 3.6.1.5
   H+ + IDP + Phosphate => H2O + ITP  (cytoplasm)
   Genes: genemark_Scaffold_651-abinit-gene-0.33

86. nucleoside-triphosphate diphosphatase (GTP) (NTDP), EC 3.6.1.19
   GTP + H2O => GMP + H+ + Diphosphate  (cytoplasm)
   Note: Reaction from C. reinhardtii.

87. nucleoside-triphosphate diphosphatase (XTP) (NTPD), EC 3.6.1.19
   H2O + XTP => H+ + Diphosphate + Xanthosine 5'-phosphate  (cytoplasm)
   Note: Reaction from C. reinhardtii.

88. phosphoribosylamine---glycine ligase, chloroplast (PPRGLh), EC 6.3.4.13
   ATP + Glycine + 5-Phospho-beta-D-ribosylamine => ADP + N1-(5-Phospho-D-ribosyl)glycinamide + H+ + Phosphate  (chloroplast)
   Note: Reaction from C. reinhardtii.

89. phosphoribosylformylglycinamidine synthase, chloroplast (PRFGSh), EC 6.3.5.3
   ATP + N2-Formyl-N1-(5-phospho-D-ribosyl)glycinamide + L-Glutamine + H2O => ADP + 2-(Formamido)-N1-(5-phospho-D-ribosyl)acetamidine + L-Glutamate + H+ + Phosphate  (chloroplast)
   Genes: maker_Scaffold_231-snap-gene-0.40

90. phosphoribosylformylglycinamidine cyclo-ligase, chloroplast (PRFGCLh), EC 6.3.3.1
   ATP + 2-(Formamido)-N1-(5-phospho-D-ribosyl)acetamidine => ADP + 5-amino-1-(5-phospho-D-ribosyl)imidazole + H+ + Phosphate  (chloroplast)
   Genes: maker_Scaffold_766-augustus-gene-0.39

91. phosphoribosylaminoimidazole carboxylase, chloroplast (PRAICh), EC 4.1.1.21
   5-amino-1-(5-phospho-D-ribosyl)imidazole + CO2 <=> 5-amino-1-(5-phospho-D-ribosyl)imidazole-4-carboxylate + H+  (chloroplast)
   Genes: genemark_Scaffold_1033-abinit-gene-0.18

92. phosphoribosylaminoimidazolesuccinocarboxamide synthase, chloroplast (PRAISh), EC 6.3.2.6
   5-amino-1-(5-phospho-D-ribosyl)imidazole-4-carboxylate + L-Aspartate + ATP => (S)-2-[5-Amino-1-(5-phospho-D-ribosyl)imidazole-4-carboxamido]succinate + ADP + H+ + Phosphate  (chloroplast)
   Genes: genemark_Scaffold_1494-abinit-gene-0.4

93. ribonucleoside-triphosphate reductase (RNTR), EC 1.17.4.2
   ATP + Reduced thioredoxin => dATP + H2O + Oxidized thioredoxin  (cytoplasm)
   Note: Putative genes encoded on the Chlorelia virus PBCV-la

94. sulfate adenylyltransferase (SUAT), EC 2.7.7.4
   ATP + H+ + Sulfate => Adenosine 5'-phosphosulfate + Diphosphate  (cytoplasm)
   Genes: (genemark_Scaffold_963-abinit-gene-0.1) or (maker_Scaffold_465-augustus-gene-0.66)

95. ATP:adenylylsulfate 3'-phosphotransferase (AASP), EC 2.7.1.25
   Adenosine 5'-phosphosulfate + ATP => ADP + H+ + 3'-Phosphoadenylyl sulfate  (cytoplasm)
   Genes: augustus_masked_Scaffold_2722-abinit-gene-0.0
   Note: Enzyme found in green algae like Chlorella, APS and PAPS represent the two activated forms of sulphate

96. 3'-Phosphoadenylylsulfate:protein-tyrosine O-sulfotransferase (PAPSTYRST), EC 2.8.2.20
   3'-Phosphoadenylyl sulfate + L-Tyrosine => Adenosine 3',5'-bisphosphate + Protein L-tyrosine sulfate  (cytoplasm)
   Genes: (genemark_Scaffold_1094-abinit-gene-0.9) or (genemark_Scaffold_2486-abinit-gene-0.4)

97. Adenosine 3',5'-bisphosphate 3'-phosphohydrolase (BPNT), EC 3.1.3.7
   H2O + Adenosine 3',5'-bisphosphate => AMP + Phosphate  (cytoplasm)
   Genes: (genemark_Scaffold_588-abinit-gene-0.8) or (maker_Scaffold_588-augustus-gene-0.31)

98. urate oxidase (URO), EC 1.7.3.3
   H2O + O2 + Urate => 5-Hydroxyisourate + H+ + Hydrogen peroxide  (mitochondria)
   Genes: augustus_masked_Scaffold_875-abinit-gene-0.20

99. hydroxyisourate hydrolase (HIUH), EC 3.5.2.17
   5-Hydroxyisourate + H2O => 5-Hydroxy-2-oxo-4-ureido-2,5-dihydro-1H-imidazole-5-carboxylate  (mitochondria)
   Genes: maker_Scaffold_477-snap-gene-0.90

100. allantoin synthetase (ATS)
   5-Hydroxy-2-oxo-4-ureido-2,5-dihydro-1H-imidazole-5-carboxylate => Allantoin + CO2 + H+  (mitochondria)
   Note: Reaction from C. reinhardtii.

101. (S)(+)-allantoin amidohydrolase (ATNAH), EC 3.5.2.5
   Allantoin + H+ + H2O => Allantoate  (mitochondria)
   Genes: maker_Scaffold_1405-augustus-gene-0.123

102. allantoate amidinohydrolase (ATAH), EC 3.5.3.4
   Allantoate + H+ + H2O <=> (-)-Ureidoglycolate + Urea  (mitochondria)
   Note: In turn, allantoicase catalyzes the hydrolysis of allantoic acid to urea and glyoxylic acid, Apparently some isolates of C. vulgaris are capable of using allantoin as the sole source of nitrogen.

103. ureidoglycine aminohydrolase (UGAH), EC 3.5.3.9
   H+ + H2O + Ureidoglycine <=> Ammonium + (-)-Ureidoglycolate  (mitochondria)
   Genes: maker_Scaffold_311-snap-gene-0.79
   Note: No references. Subcellular localization prediction methods determined that the reaction most likely takes place in the cytoplasm. High gene homology with C. subellipsoidea was determined. Reaction from C. reinhardtii.

104. allantoate amidinohydrolase (decarboxylating) (ATAH(co2)), EC 3.5.3.9
   Allantoate + H+ + H2O => CO2 + Ammonium + Ureidoglycine  (mitochondria)
   Genes: maker_Scaffold_311-snap-gene-0.79
   Note: Apparently some isolates of C. vulgaris are capable of using  allantoin as the sole source of nitrogen

105. bis(5-nucleosyl)-tetraphosphatase (symmetrical) (btps), EC 3.6.1.41
   H2O + ap4a => 2 ADP + 2 H+  (cytoplasm)
   Note: Diadenosine 5,5-P,P4-tetraphosphate (Ap4A) phosphorylase and Ap4A pyrophosphohydrolase activities have been purified from extracts of the green alga Chlorella vulgaris